Reactions with no subsystem in Zoogloea sp. LCSB751 (part 3 of 3)
Subsystem of 1965277.0 (lanl/friendlyNets), a genome-scale metabolic model of Zoogloea sp. LCSB751. It holds 353 reactions and 286 genes.

- fa12 + ATP + CoA -> fa12coa + PPi + AMP in the cytosol. FACOAL170(anteiso) (EC 6.2.1.3), encoded by WP_079433606.1 or WP_079433144.1 or WP_079433763.1 or WP_079434257.1 or WP_079433676.1 or WP_079436243.1 or WP_079435226.1 or WP_079433710.1 or WP_079433415.1.
- -> Protein biosynthesis in the cytosol. Protein biosynthesis, encoded by (WP_079434936.1 and (WP_079435984.1 or WP_139379791.1) and (WP_139379664.1 or WP_079435643.1) and WP_079433327.1 and (WP_079437456.1 or WP_079437611.1) and WP_079433649.1 and WP_079432641.1 and WP_079432651.1 and WP_079432877.1 and WP_079432664.1 and WP_079433100.1 and WP_079433511.1 and WP_079432811.1 and WP_079432660.1 and WP_079434014.1 and WP_079434017.1 and WP_079432669.1 and WP_079437045.1 and WP_079436653.1 and WP_079432654.1 and WP_079435603.1 and WP_079434015.1 and WP_011767136.1 and WP_079432648.1 and (WP_079436530.1 or WP_079434788.1) and WP_079437046.1 and WP_079432649.1 and WP_079436935.1 and WP_079437042.1 and WP_079435336.1 and WP_079432657.1 and WP_079434786.1 and WP_079434516.1 and (WP_079437457.1 or WP_139379662.1) and WP_079433563.1 and WP_079432650.1 and WP_079434789.1 and WP_079432659.1 and (WP_079436965.1 or WP_139379781.1 or WP_139379797.1) and WP_079432665.1 and WP_079436956.1 and WP_079433099.1 and WP_079433112.1 and WP_015434855.1 and WP_079437063.1 and WP_079432653.1 and WP_079434816.1 and WP_079433440.1 and WP_079432656.1 and WP_079436953.1 and WP_079432640.1 and WP_079432662.1 and WP_079433326.1 and WP_079432661.1 and (WP_079437454.1 or WP_079437607.1) and WP_079432668.1 and WP_079432646.1 and WP_079434012.1 and WP_079433543.1 and WP_079432663.1 and WP_079432673.1 and (WP_079432671.1 or WP_079433084.1) and WP_079432898.1 and WP_079435088.1 and WP_079433361.1 and WP_079432645.1 and WP_079434013.1 and WP_079432670.1 and WP_079432652.1 and WP_079435811.1 and WP_079432655.1 and WP_079432878.1 and WP_216819711.1) or WP_161493293.1 or WP_079432587.1 or WP_079432639.1 or WP_079432642.1.
- ATP + Phosphate <-> ADP + PPi in the cytosol. polyphosphate kinase (EC 2.7.4.1), encoded by WP_079433491.1.
- GDP-L-rhamnose + NADP <-> GDP-4-oxo-L-rhamnose + NADPH + H+ in the cytosol. dTDP-6-deoxy-L-mannose:NADP+ 4-oxidoreductase (EC 1.1.1.133), encoded by WP_079437566.1 or WP_216820165.1.
- 1,2-Diisohexadecanoyl-sn-glycerol + ATP -> ADP + 1,2-diisohexadecanoyl-sn-glycerol 3-phosphate in the cytosol. isohexadecanoyl-Diacylglycerol kinase (EC 2.7.1.107), encoded by WP_079432807.1 or WP_079434880.1.
- 1,2-diisohexadecanoyl-sn-glycerol 3-phosphate + CTP -> PPi + H+ + CDP-1,2-diisohexadecanoylglycerol in the cytosol. isohexadecanoyl-phosphatidate cytidylyltransferase (EC 2.7.7.41), encoded by WP_079433506.1.
- 2-Acyl-sn-glycero-3-phosphoglycerol tetradec-7-enoyl + H2O -> H+ + Glycerophosphoglycerol + tetradecenoate in the cytosol. Lysophospholipase L2 (2-acylglycerophosphoglycerol, n-C14:1) (EC 3.1.1.5), encoded by WP_079435278.1.
- 2 Citrate [extracellular space] + fe3 [extracellular space] + H2O [cytosol] + ATP [cytosol] -> 2 Citrate [cytosol] + fe3 [cytosol] + ADP [cytosol] + Phosphate [cytosol] + H+ [cytosol]. iron (III) dicitrate transport via ABC system, encoded by WP_079434720.1.
- 1,2-Diacyl-sn-glycerol dioctadecanoyl + ATP -> ADP + 1,2-dioctadecanoyl-sn-glycerol 3-phosphate in the cytosol. diacylglycerol kinase (n-C18:0) (EC 2.7.1.107), encoded by WP_079432807.1 or WP_079434880.1.
- CTP + 1,2-dioctadecanoyl-sn-glycerol 3-phosphate -> CDP-1,2-dioctadecanoylglycerol + PPi + H+ in the cytosol. CDP-diacylglycerol synthetase (n-C18:0) (EC 2.7.7.41), encoded by WP_079433506.1.
- NADH + H+ + (2E)-Hexadecenoyl-CoA -> NAD + Palmitoyl-CoA in the cytosol. acyl-CoA dehydrogenase (hexadecanoyl-CoA), encoded by WP_079434103.1 or WP_079436456.1 or WP_079437199.1.
- NADH + H2O2 + H+ -> 2 H2O + NAD in the cytosol. NADH:hydrogen-peroxide oxidoreductase (EC 1.11.1.1), encoded by WP_079436881.1 or WP_079436077.1.
- butanesulfonate + O2 + FMNH2 -> H2O + FMN + H+ + Sulfite + Butanal in the cytosol. FMNH2-dependent monooxygenase (butanesulfonate) (EC 1.14.14.5), encoded by WP_079434779.1 or WP_079434993.1.
- NADH + H+ + (2E)-Decenoyl-CoA -> NAD + Decanoyl-CoA in the cytosol. acyl-CoA dehydrogenase (decanoyl-CoA), encoded by WP_079434103.1 or WP_079436456.1 or WP_079437199.1.
- H2O + 1,3-Bisphospho-D-glycerate -> Phosphate + H+ + 3-Phosphoglycerate in the cytosol. 3-Phospho-D-glyceroyl phosphate phosphohydrolase (EC 3.6.1.7), encoded by WP_079432613.1 or WP_079435646.1.
- 1,2-Diisoheptadecanoyl-sn-glycerol + ATP <-> 1,2-diisoheptadecanoyl-sn-glycerol 3-phosphate + ADP in the cytosol. isoheptadecanoyl-Diacylglycerol kinase (EC 2.7.1.107), encoded by WP_079432807.1 or WP_079434880.1.
- CTP + 1,2-diisoheptadecanoyl-sn-glycerol 3-phosphate -> PPi + H+ + CDP-1,2-diisoheptadecanoylglycerol in the cytosol. isoheptadecanoyl-phosphatidate cytidylyltransferase (EC 2.7.7.41), encoded by WP_079433506.1.
- R-3-Hydroxyoctadecanoyl-acyl-carrierprotein- <-> trans-octadec-2-enoyl-[acyl-carrier protein] + H2O in the cytosol. 3-hydroxyacyl-[acyl-carrier-protein] dehydratase (n-C18:0) (EC 4.2.1.61), encoded by WP_079433688.1.
- NADH + H+ + trans-octadec-2-enoyl-[acyl-carrier protein] <-> NAD + Octadecanoyl-ACP in the cytosol. enoyl-[acyl-carrier-protein] reductase (NADH) (n-C18:0) (EC 1.3.1.9), encoded by WP_079434692.1 or WP_079437324.1.
- 10-methyl-3-hydroxy-dodecanoyl-ACP <-> 10-methyl-trans-dodec-2-enoyl-ACP + H2O in the cytosol. 10-methyl-3-hydroxy-dodecanoyl-ACP hydro-lyase (EC 4.2.1.0), encoded by WP_079433688.1.
- NADH + H+ + 10-methyl-trans-dodec-2-enoyl-ACP -> 10-methyl-dodecanoyl-ACP + NAD in the cytosol. 10-methyl-trans-dodec-2-enoyl-ACP:NAD+ oxidoreductase (A-specific) (EC 1.3.1.0), encoded by WP_079434692.1 or WP_079437324.1.
- hexadecanoyl-acp + Malonyl-acyl-carrierprotein- -> CO2 + ACP + 3-Oxooctodecanoyl-ACP in the cytosol. 3-Oxooctodecanoyl-ACP:malonyl-[acyl-carrier-protein] C-acyltransferase (decarboxylating) (EC 2.3.1.0), encoded by WP_079435597.1 or WP_216819953.1 or WP_216819954.1 or WP_139379718.1.
- 3-Oxooctodecanoyl-ACP + NADPH + H+ <-> 3-Hydroxyoctodecanoyl-ACP + NADP in the cytosol. 3-Hydroxyoctodecanoyl-ACP:NADP+ oxidoreductase (EC 1.1.1.0), encoded by WP_079435599.1.
- 3-Hydroxyoctodecanoyl-ACP <-> trans-Octodec-2-enoyl-ACP + H2O in the cytosol. trans-Octodec-2-enoyl-ACP hydro-lyase (EC 4.2.1.0), encoded by WP_079433688.1.
- Isopentadecanoyllipoteichoic acid (n=24), linked, unsubstituted + 24 UDP-N-acetylglucosamine <-> Isopentadecanoyllipoteichoic acid (n=24), linked, N-acetyl-D-glucosamine + 24 UDP in the cytosol. isopentadecanoyl-lipoteichoic acid synthesis (n=24), linked, N-acetylglucosamine substituted (EC 2.7.8.-), encoded by WP_079435494.1.
- 1,2-Dianteisopentadecanoyl-sn-glycerol + ATP <-> ADP + 1,2-dianteisopentadecanoyl-sn-glycerol 3-phosphate in the cytosol. anteisopentadecanoyl-Diacylglycerol kinase (EC 2.7.1.107), encoded by WP_079432807.1 or WP_079434880.1.
- 1,2-dianteisopentadecanoyl-sn-glycerol 3-phosphate + CTP -> PPi + H+ + CDP-1,2-dianteisopentadecanoylglycerol in the cytosol. anteisopentadecanoyl-phosphatidate cytidylyltransferase (EC 2.7.7.41), encoded by WP_079433506.1.
- O2 + Taurine + FMNH2 -> H2O + FMN + H+ + Sulfite + Aminoacetaldehyde in the cytosol. FMN-dependent monooxygenase (taurine) (EC 1.14.14.5), encoded by WP_079434779.1 or WP_079434993.1.
- Aminoacetaldehyde + H2O + NAD -> NADH + Glycine + 2 H+ in the cytosol. aldehyde dehydrogenase (aminoacetaldehyde, NAD), encoded by WP_079432977.1 or WP_079434343.1 or WP_079432751.1.
- D-mannose-6-phosphate <-> D-fructose-6-phosphate in the cytosol. D-mannose-6-phosphate aldose-ketose-isomerase (EC 5.3.1.8), encoded by WP_079436666.1.
- D-glucose-6-phosphate <-> D-fructose-6-phosphate in the cytosol. D-glucose-6-phosphate aldose-ketose-isomerase (EC 5.3.1.9), encoded by WP_079435674.1 or WP_079436993.1.
- H2O + 2-Acyl-sn-glycero-3-phosphoethanolamine tetradec-7-enoyl -> H+ + Glycerophosphoethanolamine + tetradecenoate in the cytosol. Lysophospholipase L2 (2-acylglycerophosphoethanolamine, n-C14:1) (EC 3.1.1.5), encoded by WP_079435278.1.
- fa1 + ATP + CoA -> PPi + AMP + fa1coa in the cytosol. FACOAL140(ISO) (EC 6.2.1.3), encoded by WP_079433606.1 or WP_079433144.1 or WP_079433763.1 or WP_079434257.1 or WP_079433676.1 or WP_079436243.1 or WP_079435226.1 or WP_079433710.1 or WP_079433415.1.
- two disacharide linked murein units, tripeptide crosslinked tetrapeptide (A2pm->D-ala) (middle of chain) + H2O <-> two linked disacharide tetrapeptide and tripeptide murein units (uncrosslinked, middle of chain) in the cytosol. murein D,D-endopeptidase (murein3px4p) (periplasm), encoded by WP_079433126.1.
- H+ + Malonate -> CO2 + Acetate in the cytosol. malonate carboxy-lyase (biotin-independent/biotin-dependent) (EC 4.1.1.88, 4.1.1.89), encoded by WP_079436842.1 or WP_079436840.1 or WP_079436843.1 or WP_079436841.1 or WP_079436839.1.
- O2 + FMNH2 + ethanesulfonate -> H2O + FMN + H+ + Acetaldehyde + Sulfite in the cytosol. FMNH2-dependent monooxygenase (ethanesulfonate), encoded by WP_079434779.1 or WP_079434993.1.
- 9-methyl-trans-dec-2-enoyl-ACP + NADH + H+ -> 9-methyl-decanoyl-ACP + NAD in the cytosol. 9-methyl-trans-dec-2-enoyl-ACP:NAD+ oxidoreductase (A-specific) (EC 1.3.1.0), encoded by WP_079434692.1 or WP_079437324.1.
- Isopentenyldiphosphate + pendp -> PPi + H+ + all-trans-Hexaprenyl diphosphate in the cytosol. PPTT (EC 2.5.1.-, 2.5.1.33), encoded by WP_173862667.1 or WP_079434190.1.
- Isopentenyldiphosphate + all-trans-Hexaprenyl diphosphate -> all-trans-Heptaprenyl diphosphate + PPi + H+ in the cytosol. trans-hexaprenyltranstransferase (EC 2.5.1.-, 2.5.1.30), encoded by WP_079434190.1 or WP_173862667.1.
- 4-methyl-trans-pent-2-enoyl-ACP + NADH + H+ -> 4-methyl-pentanoyl-ACP + NAD in the cytosol. 4-methyl-trans-pent-2-enoyl-ACP:NAD+ oxidoreductase (A-specific) (EC 1.3.1.0), encoded by WP_079434692.1 or WP_079437324.1.
- 12-methyl-trans-tridec-2-enoyl-ACP + NADH + H+ -> 12-methyl-tridecanoyl-ACP + NAD in the cytosol. 12-methyl-trans-tridec-2-enoyl-ACP:NAD+ oxidoreductase (A-specific) (EC 1.3.1.0), encoded by WP_079434692.1 or WP_079437324.1.
- H2O + Glycerone-phosphate -> Phosphate + Glycerone in the cytosol. Glycerone phosphate phosphohydrolase (alkaline optimum) (EC 3.1.3.1, 3.1.3.2), encoded by WP_079436512.1 or WP_216819903.1 or WP_079436749.1 or WP_079435526.1 or WP_173862733.1 or WP_088179512.1 or WP_079436748.1 or WP_079434288.1.
- 4a-Hydroxytetrahydrobiopterin <-> H2O + Dihydrobiopterin in the cytosol. 4a-hydroxytetrahydrobiopterin hydro-lyase (EC 4.2.1.96), encoded by WP_088179363.1.
- fa11 + ATP + CoA -> PPi + AMP + fa11coa in the cytosol. FACOAL170(ISO) (EC 6.2.1.3), encoded by WP_079433606.1 or WP_079433144.1 or WP_079433763.1 or WP_079434257.1 or WP_079433676.1 or WP_079436243.1 or WP_079435226.1 or WP_079433710.1 or WP_079433415.1.
- H2O + H+ + L-2-Lysophosphatidylethanolamine -> Glycerophosphoethanolamine + ocdca in the cytosol. Lysophospholipase L1 (2-acylglycerophosphoethanolamine, n-C18:0) (periplasm) (EC 3.1.1.5), encoded by WP_079435278.1.
- 4-methyl-3-hydroxy-hexanoyl-ACP <-> 4-methyl-trans-hex-2-enoyl-ACP + H2O in the cytosol. 4-methyl-3-hydroxy-hexanoyl-ACP hydro-lyase (EC 4.2.1.0), encoded by WP_079433688.1.
- NADH + H+ + 4-methyl-trans-hex-2-enoyl-ACP -> 4-methyl-hexanoyl-ACP + NAD in the cytosol. 4-methyl-trans-hex-2-enoyl-ACP:NAD+ oxidoreductase (A-specific) (EC 1.3.1.0), encoded by WP_079434692.1 or WP_079437324.1.
- Stearoyllipoteichoic acid (n=24), linked, unsubstituted + 24 UDP-N-acetylglucosamine <-> Stearoyllipoteichoic acid (n=24), linked, N-acetyl-D-glucosamine + 24 UDP in the cytosol. stearoyl-lipoteichoic acid synthesis (n=24), linked, N-acetylglucosamine substituted (EC 2.7.8.-), encoded by WP_079435494.1.
- fa3 + ATP + CoA -> PPi + AMP + fa3coa in the cytosol. FACOAL150(ISO) (EC 6.2.1.3), encoded by WP_079433606.1 or WP_079433144.1 or WP_079433763.1 or WP_079434257.1 or WP_079433676.1 or WP_079436243.1 or WP_079435226.1 or WP_079433710.1 or WP_079433415.1.
- NAD + 3-Hydroxyisobutyrate <-> NADH + H+ + 3-Oxo-2-methylpropanoate in the cytosol. 3-Hydroxy-2-methylpropanoate:NAD+ oxidoreductase (EC 1.1.1.31), encoded by WP_254051090.1 or WP_079436000.1 or WP_254051060.1 or WP_079434168.1.
- NAD + Dihydrolipoamide <-> NADH + H+ + Lipoamide in the cytosol. Dihydrolipoamide:NAD+ oxidoreductase (EC 1.8.1.4), encoded by WP_079436764.1 or WP_079436395.1 or WP_079436809.1.
- Isohexadecanoyllipoteichoic acid (n=24), linked, unsubstituted + 24 UDP-N-acetylglucosamine <-> Isohexadecanoyllipoteichoic acid (n=24), linked, N-acetyl-D-glucosamine + 24 UDP in the cytosol. isohexadecanoyl-lipoteichoic acid synthesis (n=24), linked, N-acetylglucosamine substituted (EC 2.7.8.-), encoded by WP_079435494.1.
- 2-tetradec-7-enoyl-sn-glycerol 3-phosphate + H2O -> 2 H+ + Glycerol-3-phosphate + tetradecenoate in the cytosol. Lysophospholipase L2 (2-acylglycerophosphotidate, n-C14:1) (EC 3.1.1.5), encoded by WP_079435278.1.
- three disacharide linked murein units (tetrapeptide crosslinked tetrapeptide (A2pm->D-ala) & tetrapeptide corsslinked tetrapeptide (A2pm->D-ala)) (middle of chain) + H2O <-> three disacharide linked murein units (tetrapeptide crosslinked tetrapeptide (A2pm->D-ala), one uncrosslinked tetrapaptide) (middle of chain) in the cytosol. murein D,D-endopeptidase (murein4px4px4p) (periplasm), encoded by WP_079434729.1 or WP_254050808.1 or WP_079437481.1.
- two disacharide linked murein units, pentapeptide crosslinked tetrapeptide (A2pm->D-ala) (middle of chain) + H2O <-> two linked disacharide pentapeptide and tetrapeptide murein units (uncrosslinked, middle of chain) in the cytosol. murein D,D-endopeptidase (murein5px4p) (periplasm), encoded by WP_079433126.1.
- two linked disacharide pentapeptide and tetrapeptide murein units (uncrosslinked, middle of chain) + H2O <-> D-Alanine + two linked disacharide tetrapeptide murein units (uncrosslinked, middle of chain) in the cytosol. murein D,D-carboxypeptidase (murein5p4p) (periplasm) (EC 3.4.16.4), encoded by WP_079434729.1 or WP_254050808.1 or WP_079437481.1.
- H2O + two disacharide linked murein units, pentapeptide crosslinked tetrapeptide (A2pm->D-ala) (middle of chain) <-> D-Alanine + two disacharide linked murein units, tetrapeptide corsslinked tetrapeptide (A2pm->D-ala) (middle of chain) in the cytosol. murein D,D-carboxypeptidase (murein5px4p) (periplasm) (EC 3.4.16.4), encoded by WP_079434729.1 or WP_254050808.1 or WP_079437481.1.
- two disacharide linked murein units, tetrapeptide corsslinked tetrapeptide (A2pm->D-ala) (middle of chain) + H2O <-> two linked disacharide tetrapeptide murein units (uncrosslinked, middle of chain) in the cytosol. murein D,D-endopeptidase (murein4px4p) (periplasm), encoded by WP_079433126.1 or WP_079434729.1 or WP_254050808.1 or WP_079437481.1.
- 1,2-Diacyl-sn-glycerol didodecanoyl + ATP -> ADP + 1,2-didodecanoyl-sn-glycerol 3-phosphate in the cytosol. diacylglycerol kinase (n-C12:0) (EC 2.7.1.107), encoded by WP_079432807.1 or WP_079434880.1.
- 1,2-didodecanoyl-sn-glycerol 3-phosphate + CTP -> CDP-1,2-didodecanoylglycerol + PPi + H+ in the cytosol. CDP-diacylglycerol synthetase (n-C12:0) (EC 2.7.7.41), encoded by WP_079433506.1.
- O2 + FMNH2 + Isethionate -> H2O + FMN + H+ + Sulfite + Glycolaldehyde in the cytosol. FMNH2-dependent monooxygenase (EC 1.14.14.5), encoded by WP_079434779.1 or WP_079434993.1.
- NAD + Glycolaldehyde -> NADH + Glycolate in the cytosol. GLYCOLALD-DEHYDROG-RXN, no gene assigned.
- Glycolate + Menaquinone 8 -> Glyoxalate + Menaquinol 8 in the cytosol. Glycolate oxidase, encoded by WP_079433912.1 and WP_079433913.1 and WP_079433914.1.
- Fumarate + Menaquinol 8 <-> Succinate + Menaquinone 8 in the cytosol. fumarate reductase (EC 1.3.99.1), encoded by WP_079435197.1 and WP_173862688.1 and WP_079436770.1.
- Fumarate + 2-Demethylmenaquinol 8 <-> 2-Demethylmenaquinone 8 + Succinate in the cytosol. fumarate reductase (EC 1.3.99.1), encoded by WP_079435197.1 and WP_173862688.1 and WP_079436770.1.
- Glycolate + 2-Demethylmenaquinone 8 -> Glyoxalate + 2-Demethylmenaquinol 8 in the cytosol. Glycolate oxidase, encoded by WP_079433912.1 and WP_079433913.1 and WP_079433914.1.
- S-Adenosyl-L-methionine + 2-Demethylmenaquinone 8 -> S-Adenosyl-homocysteine + H+ + Menaquinone 8 in the cytosol. S-adenosylmethione:2-demethylmenaquinone methyltransferase, no gene assigned.
- S-Dihydroorotate + Menaquinone 8 -> Orotate + Menaquinol 8 in the cytosol. dihydroorotic acid (menaquinone-8) (EC 1.3.3.1), encoded by WP_079435833.1.
- L-Lactate + Menaquinone 8 -> Pyruvate + Menaquinol 8 in the cytosol. L-Lactate dehydrogenase (menaquinone) (EC 1.1.2.3), encoded by WP_254050976.1.
- GppppG + H2O <-> 2 GDP in the cytosol. Gp4G hydrolase, encoded by WP_079435492.1.
- Tartrate + H+ -> CO2 + Glycerate in the cytosol. (R,R)-tartrate carboxy-lyase (D-glycerate-forming) (EC 4.1.1.73), encoded by WP_079437418.1 or WP_079436798.1 or WP_079437447.1 or WP_079437551.1.
- 8-methyl-trans-non-2-enoyl-ACP + NADH + H+ -> 8-methyl-nonanoyl-ACP + NAD in the cytosol. 8-methyl-trans-non-2-enoyl-ACP:NAD+ oxidoreductase (A-specific) (EC 1.3.1.0), encoded by WP_079434692.1 or WP_079437324.1.
- ATP + NH3 + Undecaprenyl-diphospho-N-acetylmuramoyl--N-acetylglucosamine-L-ala-D-glu-meso-2-6-diaminopimeloyl-D-ala-D-ala -> Undecaprenyl-diphospho-N-acetylmuramoyl-(N-acetylglucosamine)-L-alanyl-D-glutaminyl-meso-2,6-diaminopimeloyl-D-alanyl-D-alanine + ADP + Phosphate + H+ in the cytosol. Undecaprenyl-diphospho-N-acetylmuramoyl-(N-acetylglucosamine)- (EC 6.3.1.2), encoded by WP_079436356.1.
- NADH + H+ + (2E)-Dodecenoyl-CoA -> NAD + Lauroyl-CoA in the cytosol. acyl-CoA dehydrogenase (dodecanoyl-CoA), encoded by WP_079434103.1 or WP_079436456.1 or WP_079437199.1.
- H2O + NAD + N2 -> NADH + H+ + Nitrous oxide in the cytosol. Nitrogen:(NAD) oxidoreductase (N2O-forming) (EC 1.7.99.6), encoded by WP_079437517.1.
- (R)-3-hydroxy-cis-myristol-7-eoyl-[acyl-carrier protein] <-> trans-3-cis-7-myristoleoyl-[acyl-carrier protein] + H2O in the cytosol. 3-hydroxyacyl-[acyl-carrier-protein] dehydratase (n-C14:1) (EC 4.2.1.61), encoded by WP_079433688.1.
- Myristoyllipoteichoic acid (n=24), linked, unsubstituted + 24 UDP-N-acetylglucosamine <-> Myristoyllipoteichoic acid (n=24), linked, N-acetyl-D-glucosamine + 24 UDP in the cytosol. myristoyl-lipoteichoic acid synthesis (n=24), linked, N-acetylglucosamine substituted (EC 2.7.8.-), encoded by WP_079435494.1.
- Protein dithiol + NADP <-> Protein disulfide + NADPH + H+ in the cytosol. protein-dithiol:NADP+ oxidoreductase (EC 1.8.1.8), encoded by WP_216819801.1 or WP_079434860.1.
- H2O + Cystathionine -> NH3 + Pyruvate + Homocysteine in the cytosol. Cystathionine L-homocysteine-lyase (deaminating) (EC 4.4.1.8), encoded by WP_079436348.1.
- H2O + NAD + AIR <-> NADH + 2 Formate + 4 H+ + 4-Amino-5-phosphomethyl-2-methylpyrimidine in the cytosol. 4-amino-2-methyl-5-phosphomethylpyrimidine synthetase, encoded by WP_173862633.1 or WP_254051066.1 or WP_139379637.1.
- 1,2-Diisotetradecanoyl-sn-glycerol + ATP <-> ADP + 1,2-diisotetradecanoyl-sn-glycerol 3-phosphate in the cytosol. isotetradecanoyl-Diacylglycerol kinase (EC 2.7.1.107), encoded by WP_079432807.1 or WP_079434880.1.
- 1,2-diisotetradecanoyl-sn-glycerol 3-phosphate + CTP -> PPi + H+ + CDP-1,2-diisotetradecanoylglycerol in the cytosol. isotetradecanoyl-phosphatidate cytidylyltransferase (EC 2.7.7.41), encoded by WP_079433506.1.
- Methanamine + H2O -> NH3 + Formaldehyde + 2 H+ in the cytosol. Methylamine:(acceptor) oxidoreductase (deaminating) (EC 1.4.99.3), encoded by WP_254050827.1 or WP_079433406.1.
- Isotetradecanoyllipoteichoic acid (n=24), linked, unsubstituted + 24 UDP-N-acetylglucosamine <-> Isotetradecanoyllipoteichoic acid (n=24), linked, N-acetyl-D-glucosamine + 24 UDP in the cytosol. isotetradecanoyl-lipoteichoic acid synthesis (n=24), linked, N-acetylglucosamine substituted (EC 2.7.8.-), encoded by WP_079435494.1.
- ATP + PPi + H+ <-> ADP + Triphosphate in the cytosol. polyphosphate kinase (EC 2.7.4.1), encoded by WP_079433491.1.
- H2O + Triphosphate -> Phosphate + PPi + 2 H+ in the cytosol. Triphosphate phosphohydrolase (EC 3.6.1.1, 3.6.1.25), encoded by WP_079436922.1.
- AMP + Triphosphate <-> ADP + PPi in the cytosol. adenylate kinase (Inorganic triphosphate), encoded by WP_079434922.1.
- Reduced-Flavoproteins + 2 Cbi(II) + 2 ATP <-> Oxidized-Flavoproteins + 3 H+ + 2 Triphosphate + 2 Adenosyl cobinamide in the cytosol. rxn42230_c0 (EC 2.5.1.17), encoded by WP_079437064.1 or WP_079434636.1.
- 1,2-Diacyl-sn-glycerol ditetradecanoyl + ATP -> ADP + 1,2-ditetradecanoyl-sn-glycerol 3-phosphate in the cytosol. diacylglycerol kinase (n-C14:0) (EC 2.7.1.107), encoded by WP_079432807.1 or WP_079434880.1.
- 2-Oxobutyrate + 2-Hydroxyethyl-ThPP <-> TPP + 2-Aceto-2-hydroxybutanoate in the cytosol. (S)-2-Aceto-2-hydroxybutanoate pyruvate-lyase (carboxylating) (EC 2.2.1.6), encoded by (WP_079436945.1 or WP_079433674.1) and (WP_079436944.1 or WP_079433675.1).
- NAD + 4-(Phosphonooxy)-threonine -> NADH + CO2 + 3-Amino-2-oxopropyl phosphate in the cytosol. 4-(phosphonooxy)threonine:NAD oxidoreductase (EC 1.1.1.262), encoded by WP_079436907.1.
- 1,2-Diacyl-sn-glycerol dihexadec-9-enoyl + ATP -> ADP + 1,2-dihexadec-9-enoyl-sn-glycerol 3-phosphate in the cytosol. diacylglycerol kinase (n-C16:1) (EC 2.7.1.107), encoded by WP_079432807.1 or WP_079434880.1.
- 1,2-dihexadec-9-enoyl-sn-glycerol 3-phosphate + CTP -> PPi + H+ + CDP-1,2-dihexadec-9-enoylglycerol in the cytosol. CDP-diacylglycerol synthetase (n-C16:1) (EC 2.7.7.41), encoded by WP_079433506.1.
- H2O + 5-Hydroxyisourate -> CO2 + H+ + (R)-Allantoin in the cytosol. rxn04132, no gene assigned.
- H2O + 5-Hydroxyisourate -> Allantoin + CO2 + H+ in the cytosol. rxn04133, no gene assigned.
- Enterobactin + fe3 -> Fe-enterochlin in the extracellular space. enterobactin Fe(III) binding (spontaneous), no gene assigned.
- Succinylbenzoyl-CoA -> CoA + 1-4-Dihydroxy-2-naphthoate in the cytosol. O-Succinylbenzoyl-CoA 1,4-dihydroxy-2-naphthoate-lyase (EC 4.1.3.36), no gene assigned.
- ATP + heptosyl-heptosyl-kdo2-lipidA -> phospho-heptosyl-heptosyl-kdo2-lipidA + ADP + 4 H+ in the cytosol. LPS heptose kinase I (LPS core synthesis), no gene assigned.
- ADP-L-glycero-D-manno-heptose + phospho-heptosyl-heptosyl-kdo2-lipidA -> ADP + heptosyl-phospho-heptosyl-heptosyl-kdo2-lipidA in the cytosol. heptosyltransferase III (LPS core synthesis), no gene assigned.
- heptosyl-phospho-heptosyl-heptosyl-kdo2-lipidA + ATP -> phospho-heptosyl-phospho-heptosyl-heptosyl-kdo2-lipidA + ADP + H+ in the cytosol. LPS heptose kinase II (LPS core synthesis), no gene assigned.
- CMP-KDO + phospho-heptosyl-phospho-heptosyl-heptosyl-kdo2-lipidA -> CMP + H+ + kdo-phospho-heptosyl-phospho-heptosyl-heptosyl-kdo2-lipidA in the cytosol. 3-deoxy-D-manno-octulosonic acid transferase III (LPS core biosynthesis), no gene assigned.
- kdo-phospho-heptosyl-phospho-heptosyl-heptosyl-kdo2-lipidA + 4 H+ + dTDP-rhamnose -> inner core oligosaccharide lipid A + dTDP in the cytosol. rhamnosyltransferase I (LPS core biosynthesis), no gene assigned.
- UDP-glucose + inner core oligosaccharide lipid A -> UDP + 4 H+ + glucosyl-inner core oligosaccharide lipid A in the cytosol. glucosyltransferase I (LPS core synthesis), no gene assigned.
- glucosyl-inner core oligosaccharide lipid A + UDP-glucose -> galactosyl-glucosyl-inner core oligosaccharide lipid A + UDP in the cytosol. galactosyltransferase I (LPS core synthesis), no gene assigned.
- UDP-glucose + galactosyl-glucosyl-inner core oligosaccharide lipid A -> UDP + glucosyl-galactosyl-glucosyl-inner core oligosaccharide lipid A in the cytosol. glucosyltransferase II (LPS core synthesis), no gene assigned.
- glucosyl-galactosyl-glucosyl-inner core oligosaccharide lipid A + UDP-glucose -> UDP + glucosyl-glucosyl-galactosyl-glucosyl-inner core oligosaccharide lipid A in the cytosol. glucosyltransferase III (LPS core synthesis), no gene assigned.
- glucosyl-glucosyl-galactosyl-glucosyl-inner core oligosaccharide lipid A + ADP-L-glycero-D-manno-heptose -> ADP + core oligosaccharide lipid A in the cytosol. heptosyltransferase IV (LPS core synthesis), no gene assigned.
- Phosphate + Glycogen -> Glucose-1-phosphate + glycogen(n-1) in the cytosol. 1,4-alpha-glucan-branching enzyme, no gene assigned.
- 5-Amino-6--5-phosphoribitylaminouracil + 4--1-D-Ribitylamino-5-aminouracil -> Phosphate + 2 6-7-Dimethyl-8--1-D-ribityllumazine in the cytosol. riboflavin synthase alpha chain, no gene assigned.
- NADPH + H+ + 3-oxooctanoyl-acp -> 3-hydroxyoctanoyl-acp + NADP in the cytosol. 3-oxoacyl-[acyl-carrier-protein] reductase, no gene assigned.
- 3-hydroxyoctanoyl-acp -> H2O + (2E)-Octenoyl-[acp] in the cytosol. 3-hydroxyacyl-[acyl-carrier-protein] dehydrase, no gene assigned.
- NADPH + H+ + Acetoacetyl-ACP -> 3-hydroxybutanoyl-acp + NADP in the cytosol. 3-oxoacyl-[acyl-carrier-protein] reductase, no gene assigned.
- 3-hydroxybutanoyl-acp -> trans-but-2-enoyl-ACP + H2O in the cytosol. 3-hydroxyacyl-[acyl-carrier-protein] dehydrase, no gene assigned.
- NADPH + H+ + trans-but-2-enoyl-ACP -> NADP + Butyryl-ACP in the cytosol. Enoyl-[acyl-carrier protein] reductase [NADPH, B-specific], mitochondrial, no gene assigned.
- NADPH + H+ + 3-oxodecanoyl-acp -> NADP + 3-hydroxydecanoyl-acp in the cytosol. 3-oxoacyl-[acyl-carrier-protein] reductase, no gene assigned.
- 3-hydroxydecanoyl-acp -> H2O + (2E)-Decenoyl-[acp] in the cytosol. 3-hydroxyacyl-[acyl-carrier-protein] dehydrase, no gene assigned.
- H2O + (2R)-2-azaniumyl-4-{[(2R)-2-azaniumyl-2-carboxylatoethyl]sulfanyl}butanoate -> L-Cysteine + L-Homoserine in the cytosol. CYSTATHIONASE-RXN, no gene assigned.
- NH3 + phosphoribulosylformimino-AICAR-phosphate -> H2O + H+ + D-erythro-imidazol-glycerol-phosphate + AICAR in the cytosol. rxn47493_c0, no gene assigned.
- H2CO3 + Holo-[carboxylase] + ATP -> Carboxybiotin-carboxyl-carrier protein + ADP + Phosphate + H+ in the cytosol. biotin-carboxyl-carrier-protein:carbon-dioxide ligase (ADP-forming) (EC 6.3.4.14), encoded by WP_079435487.1 and WP_079435523.1.
- Acetyl-CoA + Carboxybiotin-carboxyl-carrier protein -> Malonyl-CoA + Holo-[carboxylase] in the cytosol. Acetyl-CoA:carbon-dioxide ligase (ADP-forming) (EC 6.4.1.2), encoded by WP_079434926.1 and WP_079433660.1.